Lactobacillus plantarum strain DietG20.2.2_EE (Tjmoutinho/Lactobacillus): Histidine metabolism
Organism: Lactiplantibacillus plantarum
15 reactions and 16 genes.
The model file names no subsystems; reactions are grouped by the subsystem or pathway that their identifiers have in BiGG, VMH, KEGG or MetaCyc, so a group may be only a fragment of its pathway.

1. 5-Amino-2-oxopentanoate:2-oxoglutarate aminotransferase, EC 2.6.1.9
   2-Oxoglutarate + L-histidinol-phosphate <-> L-Glutamate + imidazole acetol-phosphate  (cytosol)
   Genes: 1590_._615_._peg_._1132

2. N-Formimino-L-glutamate formiminohydrolase, EC 3.5.3.8
   L-Glutamate + Formamide -> H2O + N-Formimino-L-glutamate  (cytosol)
   Genes: 1590_._615_._peg_._2965

3. 5-Formiminotetrahydrofolate:L-glutamate N-formiminotransferase, EC 2.1.2.5
   L-Glutamate + 5-Formiminotetrahydrofolate <-> Tetrahydrofolate + N-Formimino-L-glutamate  (cytosol)
   Genes: 1590_._615_._peg_._416

4. 1-(5-phospho-D-ribosyl)-ATP:diphosphate phospho-alpha-D-ribosyl-transferase, EC 2.4.2.17
   ATP + PRPP -> PPi + H+ + Phosphoribosyl-ATP  (cytosol)
   Genes: 1590_._615_._peg_._1142

5. Phosphoribosyl-ATP pyrophosphohydrolase, EC 3.6.1.31
   H2O + Phosphoribosyl-ATP -> PPi + 2 H+ + Phosphoribosyl-AMP  (cytosol)
   Genes: 1590_._615_._peg_._1133 and 1590_._615_._peg_._1134

6. 1-(5-phospho-D-ribosyl)-AMP 1,6-hydrolase, EC 3.5.4.19
   H2O + Phosphoribosyl-AMP <-> phosphoribosylformiminoaicar-phosphate  (cytosol)
   Genes: 1590_._615_._peg_._1133 and 1590_._615_._peg_._1134

7. N-(5'-Phospho-D-ribosylformimino)-5-amino-1- (5''-phospho-D-ribosyl)-4-imidazolecarboxamide ketol-isomerase, EC 5.3.1.16
   H+ + phosphoribosylformiminoaicar-phosphate <-> phosphoribulosylformimino-AICAR-phosphate  (cytosol)
   Genes: 1590_._615_._peg_._1136

8. Imidazole-glycerol-3-phosphate synthase, EC 2.4.2.-, 4.1.3.-, 4.3.2.10
   L-Glutamine + phosphoribulosylformimino-AICAR-phosphate -> L-Glutamate + 2 H+ + D-erythro-imidazol-glycerol-phosphate + AICAR  (cytosol)
   Genes: 1590_._615_._peg_._1135

9. D-erythro-1-(Imidazol-4-yl)glycerol 3-phosphate hydro-lyase, EC 4.2.1.19
   D-erythro-imidazol-glycerol-phosphate -> H2O + imidazole acetol-phosphate  (cytosol)
   Genes: 1590_._615_._peg_._1138 or 1590_._615_._peg_._1352

10. L-Histidinol-phosphate phosphohydrolase, EC 3.1.3.15
   H2O + L-histidinol-phosphate -> Phosphate + L-Histidinol  (cytosol)
   Genes: 1590_._615_._peg_._1143

11. L-Histidinol:NAD+ oxidoreductase, EC 1.1.1.23
   NAD + L-Histidinol <-> NADH + H+ + L-Histidinal  (cytosol)
   Genes: (1590_._615_._peg_._1139 or 1590_._615_._peg_._1140) or (1590_._615_._peg_._1139 or 1590_._615_._peg_._1140)

12. L-Histidinal:NAD+ oxidoreductase, EC 1.1.1.23
   H2O + NAD + L-Histidinal -> NADH + 2 H+ + L-Histidine  (cytosol)
   Genes: (1590_._615_._peg_._1139 or 1590_._615_._peg_._1140) or (1590_._615_._peg_._1139 or 1590_._615_._peg_._1140)

13. beta-Alanyl-N(pai)-methyl-L-histidine hydrolase, EC 3.4.13.20, 3.4.13.5
   H2O + Anserine <-> beta-Alanine + 1-Methylhistidine  (cytosol)
   Genes: 1590_._615_._peg_._2202

14. N-Formyl-L-aspartate amidohydrolase, EC 3.5.1.15, 3.5.1.8
   H2O + N-Formyl-L-aspartate <-> L-Aspartate + Formate  (cytosol)
   Genes: 1590_._615_._peg_._1181

15. Imidazole acetaldehyde:NAD+ oxidoreductase, EC 1.2.1.3
   H2O + NAD + Imidazole acetaldehyde -> NADH + 2 H+ + 4-Imidazoleacetate  (cytosol)
   Genes: 1590_._615_._peg_._1529

Genes: 1590_._615_._peg_._1132, 1590_._615_._peg_._1142, 1590_._615_._peg_._1143, 1590_._615_._peg_._1139, 1590_._615_._peg_._1140, 1590_._615_._peg_._1133, 1590_._615_._peg_._1134, 1590_._615_._peg_._2202, 1590_._615_._peg_._1136, 1590_._615_._peg_._1181, 1590_._615_._peg_._1135, 1590_._615_._peg_._1529, 1590_._615_._peg_._2965, 1590_._615_._peg_._1138, 1590_._615_._peg_._1352, 1590_._615_._peg_._416